Path2Models BMID000000140247: Biosynthesis of unsaturated fatty acids
Organism: Pseudomonas aeruginosa (strain UCBPP-PA14)
12 reactions and 23 genes.
The model assigns no subsystems; reactions are grouped by the KEGG pathway of their KEGG reaction, so a group may be only a fragment of its pathway. Arrows are two-way because the pipeline did not curate directions.

reaction | equation | compartment | EC | gene rule | PMID
MNXR1839_i: R07765 | H(+) + NADH(2-) + (2E)-Octadecenoyl-[acp] <-> Octadecanoyl-[acyl-carrier protein] + NAD(+) | intracellular | 1.3.1.93 | PA14_41170 | -
MNXR148_i: R07764 | H2O + (2E)-Octadecenoyl-[acp] <-> 3-Hydroxyoctadecanoyl-[acp] | intracellular | 4.2.1.134 | PA14_17190 | -
MNXR192_i: R07763 | H(+) + 3-Oxostearoyl-[acp] + NADPH <-> 3-Hydroxyoctadecanoyl-[acp] + NADP(+) | intracellular | 1.1.1.100 | PA14_02300 or PA14_11020 or PA14_25660 or PA14_40900 or PA14_45430 or PA14_57050 or PA14_63270 or PA14_72880 | -
MNXR60504_i: R07759 | H(+) + 3-oxooctadecanoyl-CoA(4-) + NADPH <-> 3-hydroxyoctadecanoyl-CoA(4-) + NADP(+) | intracellular | 1.1.1.-, 1.1.1.211, 1.1.1.330 | PA14_02300 or PA14_11020 or PA14_25660 or PA14_40900 or PA14_45430 or PA14_57050 or PA14_63270 or PA14_72880 | -
MNXR55317_i: R07760 | H2O + trans-2-octadecenoyl-CoA(4-) <-> 3-hydroxyoctadecanoyl-CoA(4-) | intracellular | 4.2.1.-, 4.2.1.134, 4.2.1.17, 4.2.1.74 | - | -
MNXR36453_i: R07762 | CO(2) + 3-Oxostearoyl-[acp] + holo-[acyl-carrier protein] <-> carboxyacetyl-[acyl-carrier protein] + palmitoyl-[acyl-carrier protein] | intracellular | 2.3.1.179, 2.3.1.199, 2.3.1.41 | PA14_25690 or PA14_46490 or PA14_01190 or PA14_43690 | -
MNXR44311_i: R07951 | H2O + (2E,6Z,9Z,12Z,15Z,18Z)-Tetracosahexa-2,6,9,12,15,18-enoyl-CoA <-> (6Z,9Z,12Z,15Z,18Z)-3-Hydroxytetracosapenta-6,9,12,15,18-enoyl-CoA | intracellular | 4.2.1.- | PA14_25080 or PA14_42080 | -
MNXR1988_i: Palmitoyl-CoA hydrolase | H2O + palmitoyl-CoA <-> H(+) + palmitate + CoA | intracellular | 3.1.2.2, 3.1.2.22 | PA14_70930 or PA14_12870 or PA14_27160 or PA14_21340 or PA14_21370 | -
MNXR1990_i: Stearoyl-CoA hydrolase | H2O + stearoyl-CoA(4-) <-> H(+) + CoA + stearate | intracellular | 3.1.2.2, 3.1.2.20 | PA14_12870 or PA14_27160 | -
MNXR44302_i: R07935 | H2O + (2E,6Z,9Z,12Z,15Z,18Z,21Z)-Tetracosahepta-2,6,9,12,15,18,21-enoyl- CoA <-> (6Z,9Z,12Z,15Z,18Z,21Z)-3-Hydroxytetracosahexa-6,9,12,15,18,21- enoyl-CoA | intracellular | 4.2.1.-, 4.2.1.74 | PA14_25080 or PA14_42080 | -
MNXR14994_i: steroyl-CoA,hydrogen-donor:oxygen oxidoreductase | 2 H(+) + 2 ferrocytochrome b5 + stearoyl-CoA(4-) + dioxygen <-> 2 ferricytochrome b5 + 2 H2O + oleoyl-CoA(4-) | intracellular | 1.14.19.1 | MetaCyc_GI5K_301_MONOMER or MetaCyc_GI5K_5493_MONOMER | -
MNXR1991_i: Oleoyl-CoA hydrolase | H2O + oleoyl-CoA(4-) <-> H(+) + CoA + oleate | intracellular | 3.1.2.-, 3.1.2.2, 3.1.2.20 | PA14_12870 or PA14_27160 | -